One subsystem of AGORA2 Staphylococcus epidermidis SK135, a genome-scale metabolic model of Staphylococcus epidermidis SK135, version 2.01: 25 reactions and 34 genes.

1. Methyltransferase, EC 2.1.1.-
   5 Methyltetrahydropteroyltri L glutamate + S-Adenosyl-L-homocysteine + H+ ⇌ S-Adenosyl-L-methionine + Tetrahydropteroyltri L glutamate  (cytosol)
   Genes: HMPREF0797_RS10450 or WP_002455912.1
   MetaNetX MNXR29256

2. S-adenosyl-L-methionine:S-adenosyl-L-methionine 3-amino-3-carboxypropyltransferase
   3 S-Adenosyl-L-methionine ⇌ 3 5-Methylthioadenosine + 4 H+ + Nicotianamine  (cytosol)
   Genes: EQW00_RS11645 [WP_001829369.1] or HMPREF0797_RS07020 or cysK [WP_001832242.1]

3. Adenosylhomocysteinase, EC 3.3.1.1
   S-Adenosyl-L-homocysteine + H2O ⇌ Adenosine + L-homocysteine  (cytosol)
   Genes: WP_001830406.1
   MetaNetX MNXR578

4. Cystathionine Beta-Synthase, EC 4.2.1.22
   L-homocysteine + L-serine → L-cystathionine + H2O  (cytosol)
   Genes: 596317.3.149_8.peg or 596317.3.970_5.peg
   Rhea 10115; KEGG R01290; MetaNetX MNXR97019

5. Cystathionine G-Lyase, EC 4.4.1.1
   L-cystathionine + H2O → 2-Oxobutanoate + L-cysteine + Ammonium  (cytosol)
   Genes: HMPREF0797_RS10700
   Rhea 14008; KEGG R01001; MetaNetX MNXR97012

6. O-succinylhomoserine lyase (elimination), reversible, EC 4.2.99.9
   H2O + O-Succinyl-L-homoserine ⇌ 2-Oxobutanoate + H+ + Ammonium + Succinate  (cytosol)
   Genes: EQW00_RS11640 [WP_001829386.1] or HMPREF0797_RS10465 or WP_001831348.1
   MetaNetX MNXR84197

7. O-succinylhomoserine lyase reversible, EC 4.2.99.9
   L-cysteine + O-Succinyl-L-homoserine ⇌ L-cystathionine + H+ + Succinate  (cytosol)
   Genes: EQW00_RS11640 [WP_001829386.1] or HMPREF0797_RS10465 or WP_001831348.1
   MetaNetX MNXR15065

8. cystathionine b-lyase, EC 4.4.1.8
   L-cystathionine + H2O → L-homocysteine + Ammonium + Pyruvate  (cytosol)
   Genes: 596317.3.200_18.peg
   MetaNetX MNXR93712

9. 5 methyltetrahydropteroyltriglutamate homocysteine S methyltransferase, EC 2.1.1.14
   5 Methyltetrahydropteroyltri L glutamate + L-homocysteine → L-methionine + Tetrahydropteroyltri L glutamate  (cytosol)
   Genes: 596317.3.202_18.peg
   MetaNetX MNXR7613

10. Methionine Adenosyltransferase, EC 2.5.1.6
   ATP + H2O + L-methionine → S-Adenosyl-L-methionine + phosphate + Diphosphate  (cytosol)
   Genes: HMPREF0797_RS05190
   Rhea 21083; KEGG R00177; MetaNetX MNXR101407

11. L-methionine-S-oxide reductase, reversible, EC 1.8.4.13, 1.8.4.14
   L-Methionine Sulfoxide + Reduced thioredoxin ⇌ H2O + L-methionine + Oxidized thioredoxin  (cytosol)
   Genes: HMPREF0797_RS00510 or HMPREF0797_RS03600
   MetaNetX MNXR83306

12. cysteine synthase (Thiosulfate), EC 2.5.1.47
   O-Acetyl-L-serine + Reduced thioredoxin + thiosulfate(2-) ⇌ Acetate + L-cysteine + H+ + Sulfite + Oxidized thioredoxin  (cytosol)
   Genes: HMPREF0797_RS07020 or cysK [WP_001832242.1] or EQW00_RS11645 [WP_001829369.1]
   MetaNetX MNXR82091

13. Cysteine Desulfhydrase, EC 4.4.1.1
   L-cysteine + H2O → Hydrogen sulfide + Ammonium + Pyruvate  (cytosol)
   Genes: HMPREF0797_RS10700 or (HMPREF0797_RS10460 or WP_002455910.1)
   MetaNetX MNXR82085

14. cysteine synthase, EC 2.5.1.47
   O-Acetyl-L-serine + Hydrogen sulfide → Acetate + L-cysteine + H+  (cytosol)
   Genes: 596317.3.149_8.peg or 596317.3.970_5.peg
   MetaNetX MNXR30965

15. O-Acetyl-L-homoserine succinate-lyase (adding cysteine), EC 2.5.1.48
   O-Acetyl-L-homoserine + L-cysteine → Acetate + L-cystathionine + H+  (cytosol)
   Genes: 596317.3.199.peg
   MetaNetX MNXR79604

16. 3-sulfolactate bisulfite-lyase
   3-Sulfolactate ⇌ H+ + Pyruvate + Sulfite  (cytosol)
   Genes: WP_002439718.1

17. 3-Mercaptopyruvate:Cyanide Sulfurtransferase, EC 2.8.1.2
   3-mercaptopyruvate + Sulfite → Pyruvate + thiosulfate(2-)  (cytosol)
   Genes: HMPREF0797_RS00830 or bioB [WP_001830464.1]
   Rhea 21743; KEGG R03105

18. S-adenosylhomocysteine nucleosidase reversible, EC 3.2.2.9
   S-Adenosyl-L-homocysteine + H2O ⇌ Adenine + S-Ribosyl-L-homocysteine  (cytosol)
   Genes: HMPREF0797_RS04385 and HMPREF0797_RS04385
   MetaNetX MNXR579

19. S-ribosylhomocysteine cleavage enzyme, EC 4.4.1.21
   S-Ribosyl-L-homocysteine → 4,5-dihydroxy-2,3-pentanedione + L-homocysteine  (cytosol)
   Genes: HMPREF0797_RS02015 or EQW00_RS04040 [WP_001829929.1]
   MetaNetX MNXR4623

20. homoserine O-trans-acetylase, EC 2.3.1.31
   Acetyl-CoA + L-homoserine ⇌ O-Acetyl-L-homoserine + CoA  (cytosol)
   Genes: 596317.3.254.peg
   MetaNetX MNXR3046

21. 3-Mercaptolactate:NAD+ Oxidoreductase, EC 1.1.1.27
   3-Mercaptolactate + NAD+ ⇌ H+ + 3-mercaptopyruvate + NADH  (cytosol)
   Genes: EQW00_RS01975 [WP_001830650.1] or HMPREF0797_RS00095
   MetaNetX MNXR69411

22. 3-Mercaptopyruvate Sulfurtransferase, EC 2.8.1.2
   hydrogen cyanide + 3-mercaptopyruvate → H+ + Pyruvate + thiocyanate  (cytosol)
   Genes: bioB [WP_001830464.1] or HMPREF0797_RS00830
   KEGG R03106; MetaNetX MNXR101422

23. RE3009C
   Phosphoadenosine phosphosulfate + Reduced thioredoxin → 2 H+ + adenosine 3,5-bismonophosphate(4-) + Sulfite + Oxidized thioredoxin  (cytosol)
   Genes: HMPREF0797_RS00265 and HMPREF0797_RS00265
   MetaNetX MNXR83571

24. Serine acetyltransferase (EC 2.3.1.30)
   Acetyl-CoA + L-serine → O-Acetyl-L-serine + CoA  (cytosol)
   Genes: 596317.3.1709_3.peg or 596317.3.543_1.peg
   MetaNetX MNXR4808

25. L-Serine Ammonia-Lyase Ec:4.3.1.17
   L-serine → Ammonium + Pyruvate  (cytosol)
   Genes: HMPREF0797_RS08690 and HMPREF0797_RS08695
   MetaNetX MNXR84190

Subsystem: Methionine and cysteine metabolism